Transport in Sinorhizobium meliloti 1021 (part 2 of 2)
Subsystem of Sinorhizobium_meliloti_1021_SEED_model (Unsaif/metabolic_modelling_advancements), a genome-scale metabolic model of Sinorhizobium meliloti 1021. It holds 227 reactions and 437 genes.
The model file names no subsystems; reactions are grouped by the subsystem or pathway that their identifiers have in BiGG, VMH, KEGG or MetaCyc, so a group may be only a fragment of its pathway.

96. Thiamin-ABC transport (rxn05177_c0), EC 7.6.2.p
   ATP [cytosol] + H2O [cytosol] + Thiamin [extracellular] → H [cytosol] + Phosphate [cytosol] + ADP [cytosol] + Thiamin [cytosol]
   Genes: smc03869 and smc03871 and (smc03870 or smc01607)

97. Urea transport via facilitate diffusion (rxn05667_c0)
   Urea [extracellular] ⇌ Urea [cytosol]
   Genes: unknown gene

98. Putrescine-ABC transport (rxn05163_c0), EC 3.6.3.31
   Putrescine [extracellular] + ATP [cytosol] + H2O [cytosol] → H [cytosol] + Putrescine [cytosol] + Phosphate [cytosol] + ADP [cytosol]
   Genes: (smc00771 or smc04393) and (smb20380 or sma0953 or sma0391 or sma0526 or smc01631 or smb20363 or smb20281 or smc01653 or sma1754) and (smb20382 or smc00772) and (smb21275 or smc01634 or smc01655 or sma1751 or smb20282) and (smc01633 or sma0952 or sma1753 or smb20283 or smc01654 or smb21274) and (smc01652 or sma1755 or smc01632 or smb21273 or smb20284) and (smc00773 or smb20381)

99. Dipeptide transport via ABC system (ala-thr) (rxn05545_c0), EC 3.A.1.5.-
   ATP [cytosol] + H2O [cytosol] + ala-L-Thr-L [extracellular] → H [cytosol] + Phosphate [cytosol] + ala-L-Thr-L [cytosol] + ADP [cytosol]
   Genes: sma1379 or smb21037 or smc04037 or smc02025 or smc01525 or smb20476 or smc00786 or smb20108 or sma0302 or sma1438 or sma0108 or smc02423 or smc04288 or sma1371 or sma1647 or sma2081 or smb21644 or sma2075 or smb21196 or sma1646 or sma2079 or smb20479 or sma0110 or smc01529 or sma1370 or smc02830 or smb21198

100. D-Methionine-ABC transport (rxn05183_c0), EC 7.4.2.j
   ATP [cytosol] + H2O [cytosol] + D Methionine [extracellular] → H [cytosol] + Phosphate [cytosol] + ADP [cytosol] + D Methionine [cytosol]
   Genes: smc03157 and smc03158 and smc03159

101. Dipeptide transport via ABC system (gly-pro-L) (rxn05538_c0), EC 3.A.1.5.-
   ATP [cytosol] + gly-pro-L [extracellular] + H2O [cytosol] → H [cytosol] + gly-pro-L [cytosol] + Phosphate [cytosol] + ADP [cytosol]
   Genes: sma1379 or smb21037 or smc04037 or smc02025 or smc01525 or smb20476 or smc00786 or smb20108 or sma0302 or sma1438 or sma0108 or smc02423 or smc04288 or sma1371 or sma1647 or sma2081 or smb21644 or sma2075 or smb21196 or sma1646 or sma2079 or smb20479 or sma0110 or smc01529 or sma1370 or smc02830 or smb21198

102. allantoin transport in via proton symport (rxn05682_c0)
   Allantoin [extracellular] + H [extracellular] ⇌ Allantoin [cytosol] + H [cytosol]
   Genes: smc00922

103. L-Glutamate-ABC transport (rxn05146_c0), EC 3.6.3.21
   ATP [cytosol] + H2O [cytosol] + L Glutamate [extracellular] → H [cytosol] + Phosphate [cytosol] + L Glutamate [cytosol] + ADP [cytosol]
   Genes: smc02121 and smc02119 and smc02118 and smc02120

104. Fe3+-ABC transport (rxn05195_c0), EC 3.6.3.30, 7.2.2.e
   fe3 [extracellular] + ATP [cytosol] + H2O [cytosol] → fe3 [cytosol] + H [cytosol] + Phosphate [cytosol] + ADP [cytosol]
   Genes: smc00784 and smc00775 and unknown gene

105. H2Ot5 (rxn05319_c0)
   H2O [cytosol] → H2O [extracellular]

106. CO2 transport via diffusion (rxn05467_c0)
   CO2 [extracellular] ⇌ CO2 [cytosol]

107. O2 transport via diffusion (rxn05468_c0)
   O2 [extracellular] ⇌ O2 [cytosol]

108. transport of 4-hydroxybenzyl alcohol [extraorganism-cytosol](passive) (rxn12376_e0)
   4 Hydroxy benzylalcohol [cytosol] → 4 Hydroxy benzylalcohol [extracellular]

109. 5mta transport irreversible, extracellular (rxn13799_e0)
   5 Methylthioadenosine [cytosol] → 5 Methylthioadenosine [extracellular]
   Genes: unknown gene

110. Adonitol ABC transport (rxnGFTP3)
   adonitol [extracellular] + ATP [cytosol] + H2O [cytosol] → adonitol [cytosol] + H [cytosol] + Phosphate [cytosol] + ADP [cytosol]
   Genes: smc01624 and smc01625 and smc01626 and smc01627 and smc01628

111. L-arabitol ABC transport (rxnGFTP4)
   L-Lyxitol [extracellular] + ATP [cytosol] + H2O [cytosol] → L-Lyxitol [cytosol] + H [cytosol] + Phosphate [cytosol] + ADP [cytosol]
   Genes: smc01624 and smc01625 and smc01626 and smc01627 and smc01628

112. Homocitrate ABC transport (rxnGFTPcpd00919)
   Homocitrate [extracellular] + ATP [cytosol] + H2O [cytosol] → Homocitrate [cytosol] + H [cytosol] + Phosphate [cytosol] + ADP [cytosol]
   Genes: unknown gene

113. N2 gas transport by diffusion (rxnGFTPcpd00528)
   N2 gas [extracellular] ⇌ N2 [cytosol]

114. cob(I)alamine transport by diffusion (rxnGFTPcpd00635)
   Cbl [extracellular] ⇌ Cbl [cytosol]

115. H2 diffusion out (rxnGFTPcpd11640)
   H2 [cytosol] → H2 [extracellular]

116. L-Ectoine ABC transport (rxnGFTP6)
   L-ectoine [extracellular] + ATP [cytosol] + H2O [cytosol] → L-ectoine [cytosol] + H [cytosol] + Phosphate [cytosol] + ADP [cytosol]
   Genes: smb20427 and smb20428 and smb20429 and smb20430

117. Hydroxyectoine ABC transport (rxnGFTP7)
   5-Hydroxyectoine [extracellular] + ATP [cytosol] + H2O [cytosol] → 5-Hydroxyectoine [cytosol] + H [cytosol] + Phosphate [cytosol] + ADP [cytosol]
   Genes: smb20427 and smb20428 and smb20429 and smb20430

118. L-rhamnose ABC transport (rxnGFTP8)
   L-rhamnose [extracellular] + ATP [cytosol] + H2O [cytosol] → L Rhamnose [cytosol] + H [cytosol] + Phosphate [cytosol] + ADP [cytosol]
   Genes: smc02324 and smc02325 and smc03000 and smc03001 and smc03003

119. Malonate transport via proton symport (rxn12569)
   2 H [extracellular] + Malonate [extracellular] ⇌ 2 H [cytosol] + Malonate [cytosol]
   Genes: sma0151 and sma0155 and sma0157

120. choline transport via ABC system (periplasm) (rxn08212)
   Choline [extracellular] + ATP [cytosol] + H2O [cytosol] → Choline [cytosol] + H [cytosol] + Phosphate [cytosol] + ADP [cytosol]
   Genes: smc02737 and smc02738 and smc02739

121. 2-aminoethylphosphonate ABC transport (rxnGFTP9)
   2-aminoethylphosphonate [extracellular] + ATP [cytosol] + H2O [cytosol] → Ciliatine [cytosol] + H [cytosol] + Phosphate [cytosol] + ADP [cytosol]
   Genes: (smb21177 and smb21176 and smb21175 and smb21174) or unknown gene

122. proline betaine transport in via ABC system (rxn05637)
   Stachydrine [extracellular] + ATP [cytosol] + H2O [cytosol] → Stachydrine [cytosol] + H [cytosol] + Phosphate [cytosol] + ADP [cytosol]
   Genes: (smc00672 and smc00671 and smc00670) or (smc01642 and smc01643 and smc01644 and smc01645)

123. Protocatechuate ABC transport (rxnBLTPcpd00197)
   Protocatechuate [extracellular] + ATP [cytosol] + H2O [cytosol] → Protocatechuate [cytosol] + H [cytosol] + Phosphate [cytosol] + ADP [cytosol]
   Genes: smb20568 and smb20787 and smb20786 and smb20785 and smb20784

124. D-galactosamine ABC transport (rxnBLTPcpd01524)
   D-Chondrosamine [extracellular] + ATP [cytosol] + H2O [cytosol] → D-Chondrosamine [cytosol] + H [cytosol] + Phosphate [cytosol] + ADP [cytosol]
   Genes: (smb21135 and smb21136 and smb21137 and smb21138) or (smb21216 and smb21219 and smb21220 and smb21221)

125. D-alanine:sodium symport (rxnBLTPcpd00117)
   D-Alanine [extracellular] + Na [extracellular] → D Alanine [cytosol] + Na [cytosol]
   Genes: smc04263

126. Agmatine ABC transport (rxnBLTPcpd00152)
   Agmatine [extracellular] + ATP [cytosol] + H2O [cytosol] → Agmatine [cytosol] + H [cytosol] + Phosphate [cytosol] + ADP [cytosol]
   Genes: smc01652 and smc01653 and smc01654 and smc01655

127. Homoserine ABC transport (rxnBLTPcpd00227)
   L Homoserine [extracellular] + ATP [cytosol] + H2O [cytosol] → L Homoserine [cytosol] + H [cytosol] + Phosphate [cytosol] + ADP [cytosol]
   Genes: smc02219 and unknown genes

128. L-citrulline ABC transport (rxnBLTPcpd00274)
   Citrulline [extracellular] + ATP [cytosol] + H2O [cytosol] → Citrulline [cytosol] + H [cytosol] + Phosphate [cytosol] + ADP [cytosol]
   Genes: smb21095 and smb21096 and smb21097 and unknown gene

129. L-tyrosine ABC transport (rxnBLTPcpd00069)
   L Tyrosine [extracellular] + ATP [cytosol] + H2O [cytosol] → L Tyrosine [cytosol] + H [cytosol] + Phosphate [cytosol] + ADP [cytosol]
   Genes: smc02118 and smc02119 and smc02120 and smc02121

130. L-phenylalanine ABC transport (rxnBLTPcpd00066)
   L Phenylalanine [extracellular] + ATP [cytosol] + H2O [cytosol] → L Phenylalanine [cytosol] + H [cytosol] + Phosphate [cytosol] + ADP [cytosol]
   Genes: smc02118 and smc02119 and smc02120 and smc02121

131. L-threonine ABC transport (rxnBLTPcpd00161)
   L Threonine [extracellular] + ATP [cytosol] + H2O [cytosol] → L Threonine [cytosol] + H [cytosol] + Phosphate [cytosol] + ADP [cytosol]
   Genes: smc02118 and smc02119 and smc02120 and smc02121

132. L-cysteine ABC transport (rxnBLTPcpd00084)
   L Cysteine [extracellular] + ATP [cytosol] + H2O [cytosol] → L Cysteine [cytosol] + H [cytosol] + Phosphate [cytosol] + ADP [cytosol]
   Genes: smc02118 and smc02119 and smc02120 and smc02121

133. L-serine ABC transport (rxn10883), EC 3.6.3.21
   L Serine [extracellular] + ATP [cytosol] + H2O [cytosol] → L Serine [cytosol] + H [cytosol] + Phosphate [cytosol] + ADP [cytosol]
   Genes: smc02118 and smc02119 and smc02120 and smc02121

134. L-glutamine ABC transport (rxn08624), EC 3.6.3.21, 7.4.2.1
   L Glutamine [extracellular] + ATP [cytosol] + H2O [cytosol] → L Glutamine [cytosol] + H [cytosol] + Phosphate [cytosol] + ADP [cytosol]
   Genes: smc02118 and smc02119 and smc02120 and smc02121

135. L-alanine ABC transport (rxn10170), EC 3.6.3.22
   L Alanine [extracellular] + ATP [cytosol] + H2O [cytosol] → L Alanine [cytosol] + H [cytosol] + Phosphate [cytosol] + ADP [cytosol]
   Genes: smc02118 and smc02119 and smc02120 and smc02121

136. Pyruvate ABC transport (rxnBLTPcpd00020)
   Pyruvate [extracellular] + ATP [cytosol] + H2O [cytosol] → Pyruvate [cytosol] + H [cytosol] + Phosphate [cytosol] + ADP [cytosol]
   Genes: (smb21351 and smb21352 and smb21353) or (smc02772 and smc02773 and smc02774)

137. D-mannose transport via PEP:Pyr PTS (periplasm) (rxn08885_c0), EC 2.7.1.69
   Phosphoenolpyruvate [cytosol] + D-Mannose [extracellular] ⇌ Pyruvate [cytosol] + D mannose 6 phosphate [cytosol]
   Genes: smc02753

138. trans-4-hydroxy-L-proline ABC transport (rxnBLTPcpd00851)
   trans-4-hydroxy-L-proline [extracellular] + ATP [cytosol] + H2O [cytosol] → trans 4 Hydroxy L proline [cytosol] + H [cytosol] + Phosphate [cytosol] + ADP [cytosol]
   Genes: smb20263 and smb20264 and smb20265 and smb20266

139. cis-4-hydroxy-D-proline ABC transport (rxnBLTPcpd02175)
   cis-4-Hydroxy-D-proline [extracellular] + ATP [cytosol] + H2O [cytosol] → cis-4-Hydroxy-D-proline [cytosol] + H [cytosol] + Phosphate [cytosol] + ADP [cytosol]
   Genes: smb20263 and smb20264 and smb20265 and smb20266

140. D-fructose ABC transport (rxnBLTPcpd00082)
   D Fructose [extracellular] + ATP [cytosol] + H2O [cytosol] → D Fructose [cytosol] + H [cytosol] + Phosphate [cytosol] + ADP [cytosol]
   Genes: smc02171 and smc02170 and smc02169

141. Glycerol ABC transport (rxnBLTPcpd00100)
   Glycerol [extracellular] + ATP [cytosol] + H2O [cytosol] → Glycerol [cytosol] + H [cytosol] + Phosphate [cytosol] + ADP [cytosol]
   Genes: smc02514 and smc02515 and smc02516 and smc02517 and smc02518 and smc02519

142. L-malate transport via proton symport (2 H) (periplasm) (rxn09269lm_c0)
   2 H [extracellular] + L Malate [extracellular] ⇌ 2 H [cytosol] + L Malate [cytosol]
   Genes: smb20611

143. D-malate transport via proton symport (2 H) (periplasm) (rxn09269dm_c0)
   2 H [extracellular] + D Malate [extracellular] ⇌ 2 H [cytosol] + D Malate [cytosol]
   Genes: smb20611

144. D-mannitol ABC transport (rxnBLTPcpd00314)
   D Mannitol [extracellular] + ATP [cytosol] + H2O [cytosol] → D Mannitol [cytosol] + H [cytosol] + Phosphate [cytosol] + ADP [cytosol]
   Genes: smc02514 and smc02515 and smc02516 and smc02517 and smc02518 and smc02519

145. D-sorbitol ABC transport (rxnBLTPcpd00588)
   Sorbitol [extracellular] + ATP [cytosol] + H2O [cytosol] → Sorbitol [cytosol] + H [cytosol] + Phosphate [cytosol] + ADP [cytosol]
   Genes: smc01624 and smc01625 and smc01626 and smc01627 and smc01628

146. L-fucose ABC transport (rxnBLTPcpd00751)
   L-Fucose [extracellular] + ATP [cytosol] + H2O [cytosol] → L-Fucose [cytosol] + H [cytosol] + Phosphate [cytosol] + ADP [cytosol]
   Genes: (smc02774 and smc02773 and smc02772) or (smb21103 and smb21104 and smb21105 and smb21106) or (smb20442 and smb20443 and smb20444) or (sma0197 and sma0198 and sma0199 and sma0203)

147. D-trehalose ABC transport (rxn10839), EC 3.6.3.18
   TRHL [extracellular] + ATP [cytosol] + H2O [cytosol] → TRHL [cytosol] + H [cytosol] + Phosphate [cytosol] + ADP [cytosol]
   Genes: (smb20325 and smb20326 and smb20327 and smb20328) or (smc03061 and smc03062 and smc03063 and smc03065)

148. Palatinose ABC transport (rxnBLTPcpd01200)
   Palatinose [extracellular] + ATP [cytosol] + H2O [cytosol] → Palatinose [cytosol] + H [cytosol] + Phosphate [cytosol] + ADP [cytosol]
   Genes: smb20325 and smb20326 and smb20327 and smb20328

149. Maltotriose ABC transport (rxn08875), EC 3.6.3.18
   Amylotriose [extracellular] + ATP [cytosol] + H2O [cytosol] → Amylotriose [cytosol] + H [cytosol] + Phosphate [cytosol] + ADP [cytosol]
   Genes: smb20325 and smb20326 and smb20327 and smb20328

150. D-melibiose ABC transport (rxnBLTPcpd03198)
   Melibiose [extracellular] + ATP [cytosol] + H2O [cytosol] → Melibiose [cytosol] + H [cytosol] + Phosphate [cytosol] + ADP [cytosol]
   Genes: smb21644 and smb21645 and smb21646 and smb21647

151. Sucrose ABC transport (rxnBLTPcpd00076)
   Sucrose [extracellular] + ATP [cytosol] + H2O [cytosol] → Sucrose [cytosol] + H [cytosol] + Phosphate [cytosol] + ADP [cytosol]
   Genes: (smb20325 and smb20326 and smb20327 and smb20328) or (smc03061 and smc03062 and smc03063 and smc03065)

152. L-leucine ABC transport (rxn08784), EC 3.6.3.22
   L Leucine [extracellular] + ATP [cytosol] + H2O [cytosol] → L Leucine [cytosol] + H [cytosol] + Phosphate [cytosol] + ADP [cytosol]
   Genes: smc02829 and smc02830 and smc02831 and smc02832

153. D-galactose ABC transport (rxn08573)
   Galactose [extracellular] + ATP [cytosol] + H2O [cytosol] → Galactose [cytosol] + H [cytosol] + Phosphate [cytosol] + ADP [cytosol]
   Genes: (smb20893 and smb20894 and smb20895) or unknown gene

154. M-inositol ABC transport (rxnBLGFcpd00121)
   L Inositol [extracellular] + ATP [cytosol] + H2O [cytosol] → L Inositol [cytosol] + H [cytosol] + Phosphate [cytosol] + ADP [cytosol]
   Genes: smb20712 and smb20713 and smb20714

155. L-asparagine ABC transport (rxn10144), EC 3.6.3.21
   L Asparagine [extracellular] + ATP [cytosol] + H2O [cytosol] → L Asparagine [cytosol] + H [cytosol] + Phosphate [cytosol] + ADP [cytosol]
   Genes: sma0104 and sma0105 and sma0106 and sma0108 and sma0110

156. D-cellobiose ABC transport (rxnBLTPcpd00158)
   D-Cellobiose [extracellular] + ATP [cytosol] + H2O [cytosol] → D-Cellobiose [cytosol] + H [cytosol] + Phosphate [cytosol] + ADP [cytosol]
   Genes: smc04256 and smc04257 and smc04258 and smc04259

157. D-arabinose ABC transport (rxnBLTPcpd00185)
   D-Arabinose [extracellular] + ATP [cytosol] + H2O [cytosol] → D-Arabinose [cytosol] + H [cytosol] + Phosphate [cytosol] + ADP [cytosol]
   Genes: sma0197 and sma0198 and sma0199 and sma0203

158. L-arabinose ABC transport (rxn08139)
   L Arabinose [extracellular] + ATP [cytosol] + H2O [cytosol] → L Arabinose [cytosol] + H [cytosol] + Phosphate [cytosol] + ADP [cytosol]
   Genes: smb20893 and smb20894 and smb20895

159. Uridine ABC transport (rxnBLTPcpd00249)
   Uridine [extracellular] + ATP [cytosol] + H2O [cytosol] → Uridine [cytosol] + H [cytosol] + Phosphate [cytosol] + ADP [cytosol]
   Genes: smc01823 and smc01825 and smc01826 and smc01827

160. D-glucosamine ABC transport (rxnBLTPcpd00276)
   D-Glucosamine [extracellular] + ATP [cytosol] + H2O [cytosol] → D-Glucosamine [cytosol] + H [cytosol] + Phosphate [cytosol] + ADP [cytosol]
   Genes: (smb21135 and smb21136 and smb21137 and smb21138) or (smb21216 and smb21219 and smb21220 and smb21221) or unknown gene

161. D-raffinose ABC transport (rxnBLTPcpd00382)
   Melitose [extracellular] + ATP [cytosol] + H2O [cytosol] → Melitose [cytosol] + H [cytosol] + Phosphate [cytosol] + ADP [cytosol]
   Genes: smb21644 and smb21645 and smb21646 and smb21647

162. I-erythritol ABC transport (rxnBLTPcpd00392)
   Phycite [extracellular] + ATP [cytosol] + H2O [cytosol] → Phycite [cytosol] + H [cytosol] + Phosphate [cytosol] + ADP [cytosol]
   Genes: smc01624 and smc01625 and smc01626 and smc01627 and smc01628

163. D-tagatose ABC transport (rxnBLTPcpd00589)
   D-Tagatose [extracellular] + ATP [cytosol] + H2O [cytosol] → D-Tagatose [cytosol] + H [cytosol] + Phosphate [cytosol] + ADP [cytosol]
   Genes: (sma2305 and sma2307 and sma2309 and sma2311) or (smb21421 and smb21422 and smb21423) or (smb21375 and smb21376 and smb21377)

164. Trigonelline ABC transport (rxnBLTPcpd00737)
   Gynesine [extracellular] + ATP [cytosol] + H2O [cytosol] → Gynesine [cytosol] + H [cytosol] + Phosphate [cytosol] + ADP [cytosol]
   Genes: sma0799 and sma0800 and sma0802 and sma0803

165. Salicin ABC transport (rxnBLTPcpd01030)
   Salicin [extracellular] + ATP [cytosol] + H2O [cytosol] → Salicin [cytosol] + H [cytosol] + Phosphate [cytosol] + ADP [cytosol]
   Genes: smc04256 and smc04257 and smc04258 and smc04259

166. Dulcitol ABC transport (rxnBLTPcpd01171)
   Dulcitol [extracellular] + ATP [cytosol] + H2O [cytosol] → Dulcitol [cytosol] + H [cytosol] + Phosphate [cytosol] + ADP [cytosol]
   Genes: (smc01496 and smc01497 and smc01498 and smc01499) or (smb21375 and smb21376 and smb21377)

167. alpha-D-lactose ABC transport (rxnBLTPcpd00208)
   alpha-D-Lactose [extracellular] + ATP [cytosol] + H2O [cytosol] → LACT [cytosol] + H [cytosol] + Phosphate [cytosol] + ADP [cytosol]
   Genes: smb21652 and smb21653 and smb21654 and smb20002

168. Lactulose ABC transport (rxnBLTPcpd04349)
   Lactulose [extracellular] + ATP [cytosol] + H2O [cytosol] → Lactulose [cytosol] + H [cytosol] + Phosphate [cytosol] + ADP [cytosol]
   Genes: (smb20929 and smb20930 and smb20931) or (smb21652 and smb21653 and smb21654 and smb20002)

169. Methyl beta-D-galactopyranoside ABC transport (rxnBLTPcpd02274)
   Methyl beta-D-galactoside [extracellular] + ATP [cytosol] + H2O [cytosol] → Methyl beta-D-galactoside [cytosol] + H [cytosol] + Phosphate [cytosol] + ADP [cytosol]
   Genes: (smb20929 and smb20930 and smb20931) or (smb21652 and smb21653 and smb21654 and smb20002)

170. Gentiobiose ABC transport (rxnBLTPcpd05158)
   Gentiobiose [extracellular] + ATP [cytosol] + H2O [cytosol] → Gentiobiose [cytosol] + H [cytosol] + Phosphate [cytosol] + ADP [cytosol]
   Genes: smc04256 and smc04257 and smc04258 and smc04259

171. Dextrin ABC transport (rxnBLTPcpd11594)
   Dextrin [extracellular] + ATP [cytosol] + H2O [cytosol] → Dextrin [cytosol] + H [cytosol] + Phosphate [cytosol] + ADP [cytosol]
   Genes: smc04393 and smc04394 and smc04395 and smc04396

172. Cobalt ABC transport (rxnBLTPcpd00149)
   Co2 [extracellular] + ATP [cytosol] + H2O [cytosol] → Co2 [cytosol] + H [cytosol] + Phosphate [cytosol] + ADP [cytosol]
   Genes: smb20056 and smb20057 and smb20058

173. Psicose ABC transport (rxnBLTPcpd03884)
   D-Psicose [extracellular] + ATP [cytosol] + H2O [cytosol] → D-Psicose [cytosol] + H [cytosol] + Phosphate [cytosol] + ADP [cytosol]
   Genes: smb20484 and smb20485 and smb20486 and smb20487

174. Laminarin transport via diffusion (rxnBLTPcpd11748)
   Laminarin [extracellular] → Laminarin [cytosol]

175. b-Methyl-D-Glucoside transport via diffusion (rxnBLTPcpd11603)
   b-Methyl-D-Glucoside [extracellular] → b-Methyl-D-Glucoside [cytosol]

176. Pectin transport via diffusion (rxnBLTPcpd11601)
   Pectin [extracellular] → Pectin [cytosol]

177. D-arabitol transport via diffusion (rxnBLTPcpd01307)
   D-Arabitol [extracellular] → D-Arabitol [cytosol]

178. Stachyose transport via diffusion (rxnBLTPcpd01133)
   Stachyose [extracellular] → Stachyose [cytosol]

179. (R)-3-hydroxybutyric acid transport via diffusion (rxnBLTPcpd00797)
   R 3 Hydroxybutanoate [extracellular] → R 3 Hydroxybutanoate [cytosol]

180. N-Acetyl-D-mannosamine transport via diffusion (rxnBLTPcpd00492)
   N Acetyl D mannosamine [extracellular] → N Acetyl D mannosamine [cytosol]

181. Acetic Acid transport via diffusion (rxnBLTPcpd00029)
   Acetate [extracellular] → Acetate [cytosol]

182. Formic Acid transport via diffusion (rxnBLTPcpd00047)
   Formate [extracellular] → Formate [cytosol]

183. formate dehydrogenase (quinone-8: 2 protons) (rxn10114_c0), EC 1.2.2.1
   3 H [cytosol] + Ubiquinone 8 [cytosol] + Formate [cytosol] → 2 H [extracellular] + Ubiquinol 8 [cytosol] + CO2 [cytosol]
   Genes: sma0002 and sma0005 and sma0007 and sma0009

184. Acetoacetic Acid transport via diffusion (rxnBLTPcpd00142)
   Acetoacetate [extracellular] → Acetoacetate [cytosol]

185. Glycogen transport via diffusion (rxnBLTPcpd00155)
   Glycogen [extracellular] → Glycogen [cytosol]

186. L-Lactic Acid transport via diffusion (rxnBLTPcpd00159)
   L Lactate [extracellular] → L Lactate [cytosol]

187. Adenosine transport via diffusion (rxnBLTPcpd00182)
   Adenosine [extracellular] → Adenosine [cytosol]

188. gamma-Amino Butyric Acid transport via diffusion (rxnBLTPcpd00281)
   GABA [extracellular] → GABA [cytosol]

189. N-Acetyl-D-Glucosamine transport via diffusion (rxnBLTPcpd00122)
   N Acetyl D glucosamine [extracellular] → N Acetyl D glucosamine [cytosol]

190. 2-Aminoethanol transport via diffusion (rxnBLTPcpd00162)
   Aminoethanol [extracellular] → Aminoethanol [cytosol]

191. Xanthosine transport via diffusion (rxnBLTPcpd01217)
   Xanthosine [extracellular] → Xanthosine [cytosol]

192. Thymine transport via diffusion (rxnBLTPcpd00151)
   Thymine [extracellular] → Thymine [cytosol]

193. L-Pyroglutamic Acid transport via diffusion (rxnBLTPcpd01293)
   5 Oxoproline [extracellular] → 5 Oxoproline [cytosol]

194. Formamide transport via diffusion (rxnBLTPcpd00378)
   Formamide [extracellular] → Formamide [cytosol]

195. Cytidine transport via diffusion (rxnBLTPcpd00367)
   Cytidine [extracellular] → Cytidine [cytosol]

196. Guanosine transport via diffusion (rxnBLTPcpd00311)
   Guanosine [extracellular] → Guanosine [cytosol]

197. Adenine transport via diffusion (rxnBLTPcpd00128)
   Adenine [extracellular] → Adenine [cytosol]

198. D-glutamic acid transport via diffusion (rxnBLTPcpd00186)
   D Glutamate [extracellular] → D Glutamate [cytosol]

199. Methylamine transport via diffusion (rxnBLTPcpd00187)
   Methylamine [extracellular] → Methylamine [cytosol]

200. Guanine transport via diffusion (rxnBLTPcpd00207)
   Guanine [extracellular] → Guanine [cytosol]

201. Biuret transport via diffusion (rxnBLTPcpd03963)
   Biuret [extracellular] → Biuret [cytosol]

202. Tyramine transport via diffusion (rxnBLTPcpd00374)
   Tyramine [extracellular] → Tyramine [cytosol]

203. Thymidine transport via diffusion (rxnBLTPcpd00184)
   Thymidine [extracellular] → Thymidine [cytosol]

204. Inosine transport via diffusion (rxnBLTPcpd00246)
   Inosine [extracellular] → Inosine [cytosol]

205. Urate transport via diffusion (rxnBLTPcpd00300)
   Urate [extracellular] → Urate [cytosol]

206. Histamine transport via diffusion (rxnBLTPcpd00312)
   Histamine [extracellular] → Histamine [cytosol]

207. D-aspartic acid transport via diffusion (rxnBLTPcpd00320)
   D-Aspartic Acid [extracellular] → D-Aspartic Acid [cytosol]

208. 5-Aminovaleric acid transport via diffusion (rxnBLTPcpd00339)
   5 Aminopentanoate [extracellular] → 5 Aminopentanoate [cytosol]

209. D-lysine transport via diffusion (rxnBLTPcpd00549)
   D-Lysine [extracellular] → D-Lysine [cytosol]

210. Ethylamine transport via diffusion (rxnBLTPcpd00591)
   Ethylamine [extracellular] → Ethylamine [cytosol]

211. N-Acetyl-D-Galactosamine transport via diffusion (rxnBLTPcpd00832)
   N-Acetyl-D-Galactosamine [extracellular] → N-Acetyl-D-Galactosamine [cytosol]

212. 6-Aminocaproic acid transport via diffusion (rxnBLTPcpd01588)
   6-Aminohexanoate [extracellular] → 6-Aminohexanoate [cytosol]

213. Mannosamine transport via diffusion (rxnBLTPcpd02241)
   D-Mannosamine [extracellular] → D-Mannosamine [cytosol]

214. Phenylethylamine transport via diffusion (rxnBLTPcpd03161)
   Phenethylamine [extracellular] → Phenethylamine [cytosol]

215. Acetamide transport via diffusion (rxnBLTPcpd03734)
   Acetamide [extracellular] → Acetamide [cytosol]

216. Methane transport via diffusion (rxn10471)
   methane [extracellular] ⇌ methane [cytosol]

217. LYSt3r (rxn05305_c0)
   H [extracellular] + L Lysine [cytosol] ⇌ H [cytosol] + L Lysine [extracellular]
   Genes: smc01425

218. L-lysine ABC transport (rxn08853), EC 3.6.3.21
   L Lysine [extracellular] + ATP [cytosol] + H2O [cytosol] → L Lysine [cytosol] + H [cytosol] + Phosphate [cytosol] + ADP [cytosol]
   Genes: sma0104 and sma0105 and sma0106 and sma0108 and sma0110

219. Manganese-ABC transport (rxn05149_c0), EC 3.6.3.35, 3.A.1.15.-, 7.2.2.c
   ATP [cytosol] + H2O [cytosol] + Mn2 [extracellular] → H [cytosol] + Phosphate [cytosol] + ADP [cytosol] + Mn2 [cytosol]
   Genes: smc02508 and smc02507 and smc02509 and smc02506

220. manganese (Mn+2) transport out via proton antiport (periplasm) (rxn08946)
   H [extracellular] + Mn2 [cytosol] ⇌ H [cytosol] + Mn2 [extracellular]
   Genes: smc02724

221. manganese transport in via proton symport (rxn05618_c0), EC 2.A.55.-.-
   H [extracellular] + Mn2 [extracellular] → H [cytosol] + Mn2 [cytosol]
   Genes: sma1115

222. D-Ribose ABC transport (rxn05160_c0), EC 3.6.3.17
   D Ribose [extracellular] + ATP [cytosol] + H2O [cytosol] → H [cytosol] + D Ribose [cytosol] + Phosphate [cytosol] + ADP [cytosol]
   Genes: (smb20316 or smb21345 or smb20349) and (sma1421 or smb20017 or smb20507 or sma1998 or smb20855 or smb21344 or smb20718 or sma0270 or smb20351 or smb20503 or smb20673) and (smb20486 or smb20719 or smc02452 or smb20352 or sma0198 or smc02031 or sma1424 or smc03814 or sma0271 or smb20318 or smb20125 or sma1996 or smb20903 or smb20315 or smb20672 or smb20854 or smc02019 or smb20621 or smb20929 or smb21342)

223. D-ribose transport out via ABC system (rxn05644_c0), EC 3.A.1.2.-
   D Ribose [cytosol] + ATP [cytosol] + H2O [cytosol] → H [cytosol] + D Ribose [extracellular] + Phosphate [cytosol] + ADP [cytosol]
   Genes: (smb20316 or smb21345 or smb20349) and (sma1421 or smb20017 or smb20507 or sma1998 or smb20855 or smb21344 or smb20718 or sma0270 or smb20351 or smb20503 or smb20673) and (smb20486 or smb20719 or smc02452 or smb20352 or sma0198 or smc02031 or sma1424 or smc03814 or sma0271 or smb20318 or smb20125 or sma1996 or smb20903 or smb20315 or smb20672 or smb20854 or smc02019 or smb20621 or smb20929 or smb21342)

224. arginine/ornithine antiporter (rxn10131_c0)
   Ornithine [cytosol] + L Arginine [extracellular] ⇌ Ornithine [extracellular] + L Arginine [cytosol]
   Genes: sma1667 or sma1668

225. L-ornithine ABC transport (rxn09046), EC 3.6.3.21
   Ornithine [extracellular] + ATP [cytosol] + H2O [cytosol] → Ornithine [cytosol] + H [cytosol] + Phosphate [cytosol] + ADP [cytosol]
   Genes: smc02118 and smc02119 and smc02120 and smc02121

226. Copper transport via ABC system (rxn10481_c0)
   Cu2 [extracellular] + ATP [cytosol] + H2O [cytosol] → Cu2 [cytosol] + H [cytosol] + Phosphate [cytosol] + ADP [cytosol]
   Genes: sma0621 or sma0771 or sma1163

227. Copper export via ATPase (rxn05528_c0), EC 3.6.3.-, 3.6.3.4, 3.A.3.-.-
   Cu2 [cytosol] + ATP [cytosol] + H2O [cytosol] → Cu2 [extracellular] + H [cytosol] + Phosphate [cytosol] + ADP [cytosol]
   Genes: sma0621 or sma0771 or sma1163